AGORA2 Staphylococcus aureus ST228 10388: Nucleotide salvage pathway
Organism: Staphylococcus aureus ST228 10388
4 reactions and 4 genes.

- Adenine + 5-Phospho-alpha-D-ribose 1-diphosphate => AMP + Diphosphate in the cytosol. Adenine Phosphoribosyltransferase (EC 2.4.2.7, 2.4.2.8), encoded by Staphylococcus_aureus_ST228_10388__.RAST.CDS.1501.
- Guanine + 5-Phospho-alpha-D-ribose 1-diphosphate => GMP + Diphosphate in the cytosol. Guanine Phosphoribosyltransferase (EC 2.4.2.22, 2.4.2.7, 2.4.2.8), encoded by Staphylococcus_aureus_ST228_10388__.RAST.CDS.457.
- Hypoxanthine + 5-Phospho-alpha-D-ribose 1-diphosphate => IMP + Diphosphate in the cytosol. Hypoxanthine Phosphoribosyltransferase (Hypoxanthine) (EC 2.4.2.8), encoded by Staphylococcus_aureus_ST228_10388__.RAST.CDS.457.
- 5-Phospho-alpha-D-ribose 1-diphosphate + uracil => Diphosphate + UMP in the cytosol. uracil phosphoribosyltransferase (EC 2.4.2.9), encoded by Staphylococcus_aureus_ST228_10388__.RAST.CDS.1062 and (Staphylococcus_aureus_ST228_10388__.RAST.CDS.1950 or Staphylococcus_aureus_ST228_10388__.RAST.CDS.1062).